# Cardiolipin Biosynthesis CL(12:0/i-13:0/15:0/i-22:0) (SMP0193173)

Organism: Homo sapiens
Category: Metabolite Pathway / Metabolic

## Description
Cardiolipin (CL) is an important component of the inner mitochondrial membrane where it constitutes about 20% of the total lipid composition. It is essential for the optimal function of numerous enzymes that are involved in mitochondrial energy metabolism (Wikipedia). Cardiolipin biosynthesis occurs mainly in the mitochondria, but there also exists an alternative synthesis route for CDP-diacylglycerol that takes place in the endoplasmic reticulum. This second route may supplement this pathway. All membrane-localized enzymes are coloured dark green in the image. First, dihydroxyacetone phosphate (or glycerone phosphate) from glycolysis is used by the cytosolic enzyme glycerol-3-phosphate dehydrogenase [NAD(+)] to synthesize sn-glycerol 3-phosphate. Second, the mitochondrial outer membrane enzyme glycerol-3-phosphate acyltransferase esterifies an acyl-group to the sn-1 position of sn-glycerol 3-phosphate to form 1-acyl-sn-glycerol 3-phosphate (lysophosphatidic acid or LPA). Third, the enzyme 1-acyl-sn-glycerol-3-phosphate acyltransferase converts LPA into phosphatidic acid (PA or 1,2-diacyl-sn-glycerol 3-phosphate) by esterifying an acyl-group to the sn-2 position of the glycerol backbone. PA is then transferred to the inner mitochondrial membrane to continue cardiolipin synthesis. Fourth, magnesium-dependent phosphatidate cytidylyltransferase catalyzes the conversion of PA into CDP-diacylglycerol. Fifth, CDP-diacylglycerol--glycerol-3-phosphate 3-phosphatidyltransferase synthesizes phosphatidylglycerophosphate (PGP). Sixth, phosphatidylglycerophosphatase and protein-tyrosine phosphatase dephosphorylates PGP to form phosphatidylglycerol (PG). Last, cardiolipin synthase catalyzes the synthesis of cardiolipin by transferring a phosphatidyl group from a second CDP-diacylglycerol to PG. It requires a divalent metal cation cofactor.

## Proteins
Glycerol-3-phosphate dehydrogenase [NAD(+)], cytoplasmic (GPD1, P21695); 1-Acyl-sn-glycerol-3-phosphate acyltransferase epsilon (AGPAT5, Q9NUQ2); Phosphatidate cytidylyltransferase 2 (CDS2, O95674); CDP-diacylglycerol--glycerol-3-phosphate 3-phosphatidyltransferase, mitochondrial (PGS1, Q32NB8); Phosphatidylglycerophosphatase and protein-tyrosine phosphatase 1 (PTPMT1, Q8WUK0); Cardiolipin synthase (CRLS1, Q9UJA2); Glycerol-3-phosphate acyltransferase

## Genes in the diagram
GPAM

## Metabolites
Coenzyme A; Cytidine monophosphate; Cytidine triphosphate; Dihydroxyacetone phosphate; Glycerol 3-phosphate; Hydrogen Ion; Isotridecanoyl-CoA; Lauroyl-CoA; LysoPA(12:0/0:0); NAD; NADH; PG(16:0/16:0); Phosphate; Pyrophosphate; Water

## Reactions among these elements
1. Dihydroxyacetone phosphate + NADH => Glycerol 3-phosphate + NAD; catalysed by Glycerol-3-phosphate dehydrogenase [NAD(+)], cytoplasmic (GPD1)
2. Lauroyl-CoA + Glycerol 3-phosphate => Coenzyme A + LysoPA(12:0/0:0); catalysed by Glycerol-3-phosphate acyltransferase (GPAM), glycerol-3-phosphate acyltransferase

## References
PMID 16678169, PMID 21173190, PMID 22409430, PMID 16460752, PMID 24549054, PMID 7772607, PMID 14702039, PMID 17974005